ST31246_grampos_2022gapclosed (jeremymchacon/comets_protocols): Glycerolipid metabolism
Organism: an organism or community that the file does not name
3 reactions and 7 genes.
The model file names no subsystems; reactions are grouped by the subsystem or pathway that their identifiers have in BiGG, VMH, KEGG or MetaCyc, so a group may be only a fragment of its pathway.

1. Alcohol dehydrogenase  glycerol  NADP (ALCD19y), EC 1.1.1.72
   D-Glyceraldehyde + H+ + NADPH → Glycerol + NADP+  (cytosol)
   Genes: G_ST2698411620 or ST2698412515

2. Dihydroxyacetone kinase (DHAK), EC 2.7.1.29
   ATP + Dihydroxyacetone → ADP + Dihydroxyacetone phosphate + H+  (cytosol)
   Genes: ST2698415126

3. D-Glyceraldehyde dehydrogenase (GLYALDDr), EC 1.2.1.3
   D-Glyceraldehyde + H2O + NAD+ → (R)-Glycerate + 2 H+ + NADH  (cytosol)
   Genes: G_ST2698409327 or ST2698411108 or ST2698411721 or ST2698415763

Genes: G_ST2698411620, ST2698412515, ST2698415126, G_ST2698409327, ST2698411108, ST2698411721, ST2698415763